Valine, Leucine, and Isoleucine Metabolism in an organism or community that the file does not name
Subsystem of 144 (SBRG/bigg_models), a genome-scale metabolic model of an organism or community that the file does not name. It holds 16 reactions and 15 genes.

- (R)-2,3-Dihydroxy-3-methylbutanoate → 3-Methyl-2-oxobutanoate + H2O in the cytosol. Dihydroxy-acid dehydratase (2,3-dihydroxy-3-methylbutanoate) (EC 4.2.1.9), encoded by ECS88_4194.
- H2O + 3-Methyl-2-oxobutanoate + Acetyl-CoA → H+ + CoA + 3-Carboxy-3-hydroxy-4-methylpentanoate in the cytosol. 2-isopropylmalate synthase (EC 2.3.3.13), encoded by ECS88_0079.
- H2O + 2-Isopropylmaleate ⇌ 3-Carboxy-3-hydroxy-4-methylpentanoate in the cytosol. 2-isopropylmalate hydratase (EC 4.2.1.33), encoded by ECS88_0076 and ECS88_0077.
- 2-Oxoglutarate + L-Valine ⇌ L-Glutamate + 3-Methyl-2-oxobutanoate in the cytosol. Valine transaminase (EC 2.6.1.42, 2.6.1.6), encoded by ECS88_4193.
- 3-Methyl-2-oxobutanoate + L-Alanine ⇌ Pyruvate + L-Valine in the cytosol. Valine-pyruvate aminotransferase (EC 2.6.1.66), encoded by ECS88_3991.
- H+ + 2-Oxobutanoate + Pyruvate → (S)-2-Aceto-2-hydroxybutanoate + CO2 in the cytosol. 2-aceto-2-hydroxybutanoate synthase (EC 2.2.1.6), encoded by (ECS88_4095 and ECS88_4096) or (ECS88_0081 and ECS88_0082).
- H+ + NADPH + (S)-2-Aceto-2-hydroxybutanoate ⇌ NADP+ + (R)-2,3-Dihydroxy-3-methylpentanoate in the cytosol. Ketol-acid reductoisomerase (2-Acetolactate) (EC 1.1.1.86), encoded by ECS88_4197.
- (R)-2,3-Dihydroxy-3-methylpentanoate → H2O + (S)-3-Methyl-2-oxopentanoate in the cytosol. Dihydroxy-acid dehydratase (2,3-dihydroxy-3-methylpentanoate) (EC 4.2.1.9), encoded by ECS88_4194.
- L-Isoleucine + 2-Oxoglutarate ⇌ L-Glutamate + (S)-3-Methyl-2-oxopentanoate in the cytosol. Isoleucine transaminase (EC 2.6.1.42), encoded by ECS88_4193.
- 4-Methyl-2-oxopentanoate + L-Glutamate → L-Leucine + 2-Oxoglutarate in the cytosol. Leucine transaminase (irreversible) (EC 2.6.1.42, 2.6.1.6, 2.6.1.67), encoded by ECS88_4193 or ECS88_4533.
- H+ + 2 Pyruvate → CO2 + (S)-2-Acetolactate in the cytosol. Acetolactate synthase (EC 2.2.1.6), encoded by (ECS88_4095 and ECS88_4096) or (ECS88_0081 and ECS88_0082).
- NADP+ + (R)-2,3-Dihydroxy-3-methylbutanoate ⇌ NADPH + H+ + (S)-2-Acetolactate in the cytosol. Ketol-acid reductoisomerase (2,3-dihydroxy-3-methylbutanoate) (EC 1.1.1.383, 1.1.1.86), encoded by ECS88_4197.
- 3-Carboxy-2-hydroxy-4-methylpentanoate + NAD+ → H+ + 3-Carboxy-4-methyl-2-oxopentanoate + NADH in the cytosol. 3-isopropylmalate dehydrogenase (EC 1.1.1.85), encoded by ECS88_0078.
- 3-Carboxy-4-methyl-2-oxopentanoate + H+ → CO2 + 4-Methyl-2-oxopentanoate in the cytosol. 2-Oxo-4-methyl-3-carboxypentanoate decarboxylation (EC 1.1.1.85), spontaneous (no gene).
- 3-Carboxy-2-hydroxy-4-methylpentanoate ⇌ H2O + 2-Isopropylmaleate in the cytosol. 3-isopropylmalate dehydratase (EC 4.2.1.33), encoded by ECS88_0076 and ECS88_0077.
- L-Threonine → Ammonium + 2-Oxobutanoate in the cytosol. L-threonine deaminase (EC 4.3.1.19), encoded by ECS88_3510 or ECS88_4195.